Biotin metabolism in Nitrosospira multiformis (strain ATCC 25196 / NCIMB 11849)
Subsystem of Path2Models BMID000000140615, a genome-scale metabolic model of Nitrosospira multiformis (strain ATCC 25196 / NCIMB 11849). It holds 17 reactions and 13 genes.
The model assigns no subsystems; reactions are grouped by the KEGG pathway of their KEGG reaction, so a group may be only a fragment of its pathway. Arrows are two-way because the pipeline did not curate directions.

reaction | equation | compartment | EC | gene rule | PMID
MNXR48741_i: Biotinyl-5'-AMP:apo-[carboxylase] ligase (AMP-forming) | H(+) + AMP + Holo-[carboxylase] <=> biotinyl-5'-AMP + Apo-[carboxylase] | intracellular | 6.3.4.10, 6.3.4.11, 6.3.4.15, 6.3.4.9 | Nmul_A2082 | -
MNXR934_i: biotin:CoA ligase (AMP-forming) | H(+) + ATP + biotin <=> diphosphate(3-) + biotinyl-5'-AMP | intracellular | 6.2.1.11, 6.3.4.10, 6.3.4.11, 6.3.4.15, 6.3.4.9 | Nmul_A2082 | -
MNXR1455_i: 7,8-Diaminononanoate:carbon-dioxide cyclo-ligase | 3 H(+) + dethiobiotin(1-) + ADP + phosphate <=> 7,8-diaminononanoate cation + CO(2) + ATP | intracellular | 6.3.3.3 | Nmul_A1133 | -
MNXR733_i: 6-Carboxyhexanoyl-CoA:L-alanine C-carboxyhexanoyltransferase (decarboxylating) | H(+) + L-alanine zwitterion + pimeloyl-CoA(5-) <=> 8-amino-7-oxononanoic acid zwitterion + CoA + CO(2) | intracellular | 2.3.1.47 | Nmul_A0228 or Nmul_A1130 | -
MNXR700_i: S-Adenosyl-L-methionine:8-amino-7-oxononanoate aminotransferase | 8-amino-7-oxononanoic acid zwitterion + S-adenosyl-L-methionine <=> 7,8-diaminononanoate cation + S-adenosyl-4-methylthio-2-oxobutanoate | intracellular | 2.6.1.62 | Nmul_A2364 | -
MNXR61376_i: RXN-11484.c | 8-amino-7-oxononanoic acid zwitterion + CO(2) + holo-[acyl-carrier protein] <=> Pimelyl-[acyl-carrier protein] + L-alanine zwitterion | intracellular | 2.3.1.47 | Nmul_A0228 or Nmul_A1130 | -
MNXR9407_i: pimelyl-[acyl-carrier protein] methyl ester hydrolase | Pimelyl-[acyl-carrier protein] + methanol <=> Pimelyl-[acyl-carrier protein] methyl ester + H2O | intracellular | 3.1.1.85 | Nmul_A1131 | -
MNXR61374_i: pimelyl-[acyl-carrier protein]-methyl-ester:NADP+ oxidoreductase | H(+) + NADPH + Enoylpimeloyl-[acp] methyl ester <=> Pimelyl-[acyl-carrier protein] methyl ester + NADP(+) | intracellular | 1.3.1.10 | Nmul_A2335 | -
MNXR61368_i: 3-hydroxyglutaryl-[acp]-methyl-ester:NADP+ oxidoreductase | H(+) + NADPH + 3-Ketoglutaryl-[acp] methyl ester <=> NADP(+) + 3-Hydroxyglutaryl-[acp] methyl ester | intracellular | 1.1.1.100 | Nmul_A1074 or Nmul_A1378 | -
MNXR61369_i: 3-hydroxyglutaryl-[acp]-methyl-ester hydro-lyase | H2O + Enoylglutaryl-[acp] methyl ester <=> 3-Hydroxyglutaryl-[acp] methyl ester | intracellular | 4.2.1.59 | Nmul_A0667 | -
MNXR61370_i: glutaryl-[acp]-methyl-ester:NADP+ oxidoreductase | H(+) + NADPH + Enoylglutaryl-[acp] methyl ester <=> NADP(+) + Glutaryl-[acp] methyl ester | intracellular | 1.3.1.10 | Nmul_A2335 | -
MNXR61371_i: glutaryl-[acp]-methyl-ester:malonyl-[acyl-carrier protein] C-acyltransferase (decarboxylating) | CO(2) + holo-[acyl-carrier protein] + 3-Ketopimeloyl-[acp] methyl ester <=> carboxyacetyl-[acyl-carrier protein] + Glutaryl-[acp] methyl ester | intracellular | 2.3.1.179, 2.3.1.41 | Nmul_A1076 | -
MNXR61181_i: S-adenosyl-L-methionine:malonyl-CoA O-methyltransferase | H(+) + S-adenosyl-L-homocysteine + Malonyl-[acp] methyl ester <=> S-adenosyl-L-methionine + carboxyacetyl-[acyl-carrier protein] | intracellular | 2.1.1.197 | Nmul_A1132 | -
MNXR59220_i: dethiobiotin:sulfur sulfurtransferase | 2 H(+) + dethiobiotin(1-) + 2 S-adenosyl-L-methionine + 2 e(-) + a sulfur acceptor <=> biotin + 2 5'-deoxyadenosine + 2 L-methionine zwitterion | intracellular | 2.8.1.6 | Nmul_A1129 | -
MNXR61367_i: malonyl-[acyl-carrier protein]-methyl-ester:malonyl-[acyl-carrier protein] C-acyltransferase | CO(2) + holo-[acyl-carrier protein] + 3-Ketoglutaryl-[acp] methyl ester <=> carboxyacetyl-[acyl-carrier protein] + Malonyl-[acp] methyl ester | intracellular | 2.3.1.179, 2.3.1.41 | Nmul_A1076 | -
MNXR61372_i: 3-hydroxypimeloyl-[acp]-methyl-ester:NADP+ oxidoreductase | H(+) + NADPH + 3-Ketopimeloyl-[acp] methyl ester <=> NADP(+) + 3-Hydroxypimeloyl-[acp] methyl ester | intracellular | 1.1.1.100 | Nmul_A1074 or Nmul_A1378 | -
MNXR61373_i: 3-hydroxypimeloyl-[acp]-methyl-ester hydro-lyase | H2O + Enoylpimeloyl-[acp] methyl ester <=> 3-Hydroxypimeloyl-[acp] methyl ester | intracellular | 4.2.1.59 | Nmul_A0667 | -